Path2Models BMID000000142502: Aminoacyl-tRNA biosynthesis
Organism: Staphylococcus aureus subsp. aureus (strain ED133)
24 reactions and 24 genes.
The model assigns no subsystems; reactions are grouped by the KEGG pathway of their KEGG reaction, so a group may be only a fragment of its pathway. Arrows are two-way because the pipeline did not curate directions.

1. 10-Formyltetrahydrofolate:L-methionyl-tRNA N-formyltransferase (MNXR55425_i), EC 2.1.2.9
   (6S)-5,6,7,8-tetrahydrofolate + N-formylmethionyl-tRNA(fMet) ⇌ 10-formyltetrahydrofolate(2-) + Met-tRNA(Met)  (intracellular)
   Genes: SAOV_1219

2. L-Methionine:tRNAMet ligase (AMP-forming) (MNXR48613_i), EC 6.1.1.10
   H(+) + diphosphate(3-) + AMP + Met-tRNA(Met) ⇌ ATP + L-methionine zwitterion + tRNA(Met)  (intracellular)
   Genes: SAOV_0512

3. L-Cysteine:tRNA(Cys) ligase (AMP-forming) (MNXR55176_i), EC 6.1.1.16
   H(+) + ATP + L-cysteine zwitterion + tRNA(Cys) ⇌ diphosphate(3-) + AMP + L-cysteinyl-tRNA(Cys)  (intracellular)
   Genes: SAOV_0565

4. L-Isoleucine:tRNA(Ile) ligase (AMP-forming) (MNXR48610_i), EC 6.1.1.5
   H(+) + diphosphate(3-) + AMP + L-isoleucyl-tRNA(Ile) ⇌ L-isoleucine zwitterion + ATP + tRNA(Ile)  (intracellular)
   Genes: SAOV_1194

5. L-Asparagine:tRNA(Asn) ligase (AMP-forming) (MNXR48605_i), EC 6.1.1.22
   H(+) + diphosphate(3-) + AMP + Asn-tRNA(Asn) ⇌ L-asparagine zwitterion + ATP + tRNA(Asn)  (intracellular)
   Genes: SAOV_1462

6. L-Histidine:tRNA(His) ligase (AMP-forming) (MNXR48609_i), EC 6.1.1.21
   H(+) + diphosphate(3-) + AMP + L-histidyl-tRNA(His) ⇌ L-histidine zwitterion + ATP + tRNA(His)  (intracellular)
   Genes: SAOV_1628

7. L-Phenylalanine:tRNA(Ala) ligase (AMP-forming) (MNXR48614_i), EC 6.1.1.20
   H(+) + diphosphate(3-) + AMP + L-phenylalanyl-tRNA(Phe) ⇌ ATP + tRNA(Phe) + L-phenylalanine  (intracellular)
   Genes: SAOV_1134 or SAOV_1135

8. L-Arginine:tRNA(Arg) ligase (AMP-forming) (MNXR48603_i), EC 6.1.1.19
   2 H(+) + diphosphate(3-) + AMP + Arg-tRNA(Arg) ⇌ ATP + L-argininium(1+) + tRNA(Arg)  (intracellular)
   Genes: SAOV_0643

9. glycine:tRNA(Gly) ligase (AMP-forming) (MNXR48608_i), EC 6.1.1.14
   H(+) + diphosphate(3-) + AMP + glycyl-tRNA(Gly) ⇌ glycine + ATP + tRNA(Gly)  (intracellular)
   Genes: SAOV_1565

10. L-Aspartate:tRNA(Asp) ligase (AMP-forming) (MNXR55086_i), EC 6.1.1.12, 6.1.1.23
   ATP + L-aspartate(1-) + tRNA(Asp) ⇌ diphosphate(3-) + AMP + L-aspartyl-tRNA(Asn)  (intracellular)
   Genes: SAOV_1627

11. Asp-tRNA(Asn):L-glutamine amido-ligase (ADP-forming) (MNXR36000_i), EC 6.3.5.6
   H2O + ATP + L-glutamine zwitterion + L-aspartyl-tRNA(Asn) ⇌ 2 H(+) + ADP + L-glutamate + Asn-tRNA(Asn) + phosphate  (intracellular)
   Genes: SAOV_1999 or SAOV_2000 or SAOV_2001

12. Glu-tRNA(Gln):L-glutamine amido-ligase(ADP-forming) (MNXR59559_i), EC 6.3.5.7
   H2O + ATP + L-glutamine zwitterion + L-glutamyl-tRNA(Glu) ⇌ 2 H(+) + ADP + L-glutamate + Gln-tRNA(Gln) + phosphate  (intracellular)
   Genes: SAOV_1999 or SAOV_2000 or SAOV_2001

13. L-Glutamate:tRNA(Gln) ligase (AMP-forming) (MNXR59509_i), EC 6.1.1.24
   H(+) + ATP + tRNA(Gln) + L-glutamate ⇌ diphosphate(3-) + AMP + L-glutamyl-tRNA(Glu)  (intracellular)
   Genes: SAOV_0563

14. L-glutamate:tRNA(Glu) ligase (AMP-forming) (MNXR48752_i), EC 6.1.1.17, 6.1.1.24
   ATP + L-glutamate + tRNA(Glu) ⇌ diphosphate(3-) + AMP + L-glutamyl-tRNA(Glu)  (intracellular)
   Genes: SAOV_0563

15. L-Serine:tRNA(Ser) ligase (AMP-forming) (MNXR48615_i), EC 6.1.1.11
   H(+) + diphosphate(3-) + AMP + L-seryl-tRNA(Ser) ⇌ ATP + L-serine + tRNA(Ser)  (intracellular)
   Genes: SAOV_0009

16. L-serine:tRNASec ligase (AMP-forming) (MNXR60695_i), EC 6.1.1.11
   H(+) + ATP + L-serine + tRNA(Sec) ⇌ diphosphate(3-) + AMP + L-seryl-tRNA(Sec)  (intracellular)
   Genes: SAOV_0009

17. L-Valine:tRNAVal ligase (AMP-forming) (MNXR50045_i), EC 6.1.1.9
   H(+) + diphosphate(3-) + AMP + L-valyl-tRNA(Val) ⇌ L-valine zwitterion + ATP + tRNA(Val)  (intracellular)
   Genes: SAOV_1652

18. L-Alanine:tRNA(Ala) ligase (AMP-forming) (MNXR39686_i), EC 6.1.1.7
   H(+) + diphosphate(3-) + AMP + Ala-tRNA(Ala) ⇌ ATP + L-alanine zwitterion + tRNA(Ala)  (intracellular)
   Genes: SAOV_1616

19. L-Lysine:tRNALys ligase (AMP-forming) (MNXR55679_i), EC 6.1.1.6
   H(+) + ATP + L-lysinium(1+) + MNXM95609 ⇌ diphosphate(3-) + AMP + L-lysyl-tRNA(Lys)  (intracellular)
   Genes: SAOV_0540

20. L-Leucine:tRNA(Leu) ligase (AMP-forming) (MNXR48611_i), EC 6.1.1.4
   H(+) + diphosphate(3-) + AMP + Leu-tRNA(Leu) ⇌ L-leucine zwitterion + ATP + tRNA(Leu)  (intracellular)
   Genes: SAOV_1744

21. L-Threonine:tRNA(Thr) ligase (AMP-forming) (MNXR48616_i), EC 6.1.1.3
   H(+) + diphosphate(3-) + AMP + L-threonyl-tRNA(Thr) ⇌ L-threonine zwitterion + ATP + tRNA(Thr)  (intracellular)
   Genes: SAOV_1671

22. L-Tryptophan -tRNA(Trp) ligase (AMP-forming) (MNXR48617_i), EC 6.1.1.2
   H(+) + diphosphate(3-) + AMP + L-tryptophyl-tRNA(Trp) ⇌ ATP + tRNA(Trp) + L-tryptophan zwitterion  (intracellular)
   Genes: SAOV_0942c

23. L-Tyrosine:tRNA(Tyr) ligase (AMP-forming) (MNXR39679_i), EC 6.1.1.1
   H(+) + diphosphate(3-) + AMP + L-tyrosyl-tRNA(Tyr) ⇌ ATP + L-tyrosine zwitterion + tRNA(Tyr)  (intracellular)
   Genes: SAOV_1715

24. L-proline:tRNA(Pro) ligase (AMP-forming) (MNXR39691_i), EC 6.1.1.15
   H(+) + diphosphate(3-) + AMP + L-prolyl-tRNA(Pro) ⇌ L-proline + ATP + tRNA(Pro)  (intracellular)
   Genes: SAOV_1265

Genes: SAOV_1219, SAOV_1194, SAOV_1462, SAOV_1628, SAOV_1134, SAOV_1135, SAOV_0643, SAOV_0565, SAOV_1565, SAOV_1627, SAOV_0009, SAOV_0512, SAOV_1652, SAOV_1616, SAOV_0540, SAOV_1744, SAOV_1671, SAOV_0942c, SAOV_1715, SAOV_1265, SAOV_1999, SAOV_2000, SAOV_2001, SAOV_0563